Selenocompound metabolism in Neisseria gonorrhoeae TCDC-NG08107
Subsystem of 940296.3 (emmamglass/PATHGENN), a genome-scale metabolic model of Neisseria gonorrhoeae TCDC-NG08107. It holds 6 reactions and 17 genes.
The model file names no subsystems; reactions are grouped by the subsystem or pathway that their identifiers have in BiGG, VMH, KEGG or MetaCyc, so a group may be only a fragment of its pathway.
Gene identifiers with a prefix, such as brk:CWS35_01960, appear to be sequence matches in KEGG and can belong to other species.

reaction | equation | compartment | EC | gene rule | PMID
rxn23129_c: ATP:selenate adenylyltransferase | Selenate + ATP <-> PPi + Adenylylselenate | cytosol | 2.7.7.4 | brk:CWS35_01960 or pmob:HG718_01310 or maqu:Maq22A_c18930 or ngk:NGK_1004 or sno:Snov_3279 or mee:DA075_27050 or rpa:RPA0753 or taz:TREAZ_1731 or sen:SACE_1473 | -
rxn32752_c: Hydrogen selenide:NADP+ oxidoreductase | Selenite + 3 NADPH + 4 H+ <-> Selenide + 3 H2O + 3 NADP | cytosol | 1.8.1.-, 1.8.1.9 | sali:L593_11230 or ngo:NGO0580 or myv:G155_13275 or ipo:Ilyop_2474 or git:C6V83_10585 | -
rxn16213_c: methaneselenol:NADP+ oxidoreductase | Methylselenic acid + 2 NADPH + 3 H+ <-> Methaneselenol + 2 H2O + 2 NADP | cytosol | 1.8.1.9 | sali:L593_11230 or ngo:NGO0580 or myv:G155_13275 or ipo:Ilyop_2474 or git:C6V83_10585 | -
rxn03379_c: Selenocystathionine L-homocysteine-lyase (deaminating) | Selenocystathionine + H2O <-> NH3 + Pyruvate + Selenohomocysteine | cytosol | 4.4.1.8 | ngk:NGK_0546 | -
rxn16206_c: 5-methyltetrahydropteroyltri-L-glutamate:L-selenohomocysteine Se-methyltransferase | Selenohomocysteine + 5-Methyltetrahydropteroyltri-L-glutamate <-> Selenomethionine + Tetrahydropteroyltri-L-glutamate | cytosol | 2.1.1.13, 2.1.1.14 | ngo:NGO0928 | -
rxn06781_c: Selenomethionine:tRNAMet ligase (AMP-forming) | ATP + 2 H+ + Selenomethionine + tRNA(Met) <-> Selenomethionyl-tRNA(Met) + PPi + AMP | cytosol | 6.1.1.10 | ngk:NGK_2189 | -

Genes: brk:CWS35_01960, pmob:HG718_01310, maqu:Maq22A_c18930, ngk:NGK_1004, sno:Snov_3279, mee:DA075_27050, rpa:RPA0753, taz:TREAZ_1731, sen:SACE_1473, sali:L593_11230, ngo:NGO0580, myv:G155_13275, ipo:Ilyop_2474, git:C6V83_10585, ngo:NGO0928, ngk:NGK_2189, ngk:NGK_0546